BPE_RA11 (Devlin-Moyer/macaw): bacilysin biosynthesis
Organism: an organism or community that the file does not name
3 reactions and 2 genes.

1. 3-[(2Z,5R)-5-hydroxy-7-oxabicyclo[4.1.0]heptan-2-ylidene]-2-oxopropanoate reductase (RXN-16265)
   3-[(2Z,5R)-5-hydroxy-7-oxabicyclo[4.1.0]heptan-2-ylidene]-2-oxopropanoate + NADH-P-OR-NOP + H+ → 3-[(2S,5R)-5-hydroxy-7-oxabicyclo[4.1.0]heptan-2-yl]-2-oxopropanoate + NAD(P)+  (system)
   Genes: BP3010
   Evidence: PMID 20052993

2. 3-[(2E,5R)-5-hydroxy-7-oxabicyclo[4.1.0]heptan-2-ylidene]-2-oxopropanoate reductase (RXN-16298)
   3-[(2E,5R)-5-hydroxy-7-oxabicyclo[4.1.0]heptan-2-ylidene]-2-oxopropanoate + NADH-P-OR-NOP + H+ → 3-[(2S,5R)-5-hydroxy-7-oxabicyclo[4.1.0]heptan-2-yl]-2-oxopropanoate + NAD(P)+  (system)
   Genes: BP3010
   Evidence: PMID 20052993

3. chorismate mutase (CHORISMATEMUT-RXN), EC 5.4.99.5
   chorismate ⇌ prephenate  (system)
   Genes: BP0946